MegaModel for ASV00190;seqs=154591;samples=417 from 1 members (ModelSEED/MicrobiomeNotebooks): Valine, leucine, and isoleucine metabolism
Organism: Clostridium sp. SS2/1
20 reactions and 22 genes.
The model file names no subsystems; reactions are grouped by the subsystem or pathway that their identifiers have in BiGG, VMH, KEGG or MetaCyc, so a group may be only a fragment of its pathway.

1. acyl-CoA dehydrogenase (Isobutiryl-CoA), EC 1.3.8.1
   2 isobutyryl-CoA(4-) + O2 => 2 2-Methylprop-2-enoyl-CoA + 2 H2O  (cytosol)
   Genes: 411484.7.peg.1375 or 411484.7.peg.2586 or 411484.7.peg.2687 or 411484.7.peg.2930 or 411484.7.peg.2938

2. dihydroxy-acid dehydratase (2,3-dihydroxy-3-methylbutanoate), EC 4.2.1.9
   (R)-2,3-Dihydroxy-3-methylbutanoate => 3-methyl-2-oxobutanoate + H2O  (cytosol)
   Genes: 411484.7.563.peg

3. 3-methyl-2-oxobutanoate synthase, EC 2.3.3.13, 4.1.3.12
   3-Carboxy-3-hydroxy-4-methylpentanoate + CoA + H+ <=> 3-methyl-2-oxobutanoate + Acetyl-CoA + H2O  (cytosol)
   Genes: 411484.7.1010.peg

4. Valine Transaminase, EC 2.6.1.42, 2.6.1.6
   L-valine + 2-Oxoglutarate <=> 3-methyl-2-oxobutanoate + L-glutamate  (cytosol)
   Genes: 411484.7.689_18.peg

5. Isoleucine Transaminase, EC 2.6.1.42
   L-isoleucine + 2-Oxoglutarate <=> 3-methyl-2-oxopentanoate + L-glutamate  (cytosol)
   Genes: 411484.7.689_18.peg

6. Leucine Transaminase, EC 2.6.1.42, 2.6.1.6, 2.6.1.67
   2-Oxoglutarate + L-leucine <=> 4-methyl-2-oxopentanoate + L-glutamate  (cytosol)
   Genes: 411484.7.689_18.peg

7. 3-isopropylmalate dehydrogenase (EC 1.1.1.85)
   3-Carboxy-2-hydroxy-4-methylpentanoate + NAD+ <=> 3-Carboxy-4-methyl-2-oxopentanoate + H+ + NADH  (cytosol)
   Genes: 411484.7.564.peg

8. 2-Oxo-4-methyl-3-carboxypentanoate decarboxylation, EC 1.1.1.85
   3-Carboxy-4-methyl-2-oxopentanoate + H+ => 4-methyl-2-oxopentanoate + CO2  (cytosol)

9. 3-isopropylmalate dehydratase, EC 4.2.1.33
   3-Carboxy-2-hydroxy-4-methylpentanoate <=> 2-Isopropylmaleate + H2O  (cytosol)
   Genes: 411484.7.963_16.peg or 411484.7.964_15.peg or 411484.7.965_16.peg or 411484.7.966_15.peg

10. 2-isopropylmalate hydratase, EC 4.2.1.33
   2-Isopropylmaleate + H2O <=> 3-Carboxy-3-hydroxy-4-methylpentanoate  (cytosol)
   Genes: 411484.7.963_16.peg or 411484.7.964_15.peg or 411484.7.965_16.peg or 411484.7.966_15.peg

11. ketol-acid reductoisomerase (2,3-dihydroxy-3-methylbutanoate), EC 1.1.1.86
   (R)-2,3-Dihydroxy-3-methylbutanoate + NADP+ <=> (S)-2-Acetolactate + H+ + NADPH  (cytosol)
   Genes: 411484.7.1569.peg

12. (S)-2-Acetolactate isomerase, EC 5.4.99.3, 1.1.1.86
   (S)-2-Acetolactate <=> 2-Oxo-3-hydroxyisovalerate  (cytosol)
   Genes: 411484.7.1569.peg

13. ketol-acid reductoisomerase (2,3-dihydroxy-3-methylbutanoate), EC 1.1.1.86
   (R)-2,3-Dihydroxy-3-methylbutanoate + NADP+ <=> 2-Oxo-3-hydroxyisovalerate + H+ + NADPH  (cytosol)
   Genes: 411484.7.1569.peg

14. 3-oxoacid CoA-transferase (Succinyl-CoA: acetoacetate), EC 2.8.3.5
   Acetoacetate + Succinyl-CoA <=> Acetoacetyl-CoA + Succinate  (cytosol)
   Genes: 411484.7.peg.200 and 411484.7.peg.201

15. L-Threonine Deaminase, EC 4.3.1.19
   L-threonine => 2-Oxobutanoate + Ammonium  (cytosol)
   Genes: 411484.7.643_1.peg

16. (S)-2-Aceto-2-hydroxybutanoate pyruvate-lyase (carboxylating), EC 2.2.1.6
   2-Oxobutanoate + Hydroxy ethyl Thiamin diphosphate <=> Thiamine diphosphate + (S)-2-Aceto-2-hydroxybutanoate  (cytosol)
   Genes: 411484.7.1379_7.peg or 411484.7.1380_6.peg or 411484.7.1570_7.peg or 411484.7.562_6.peg

17. (S)-2-Aceto-2-hydroxybutanoate isomerase, EC 1.1.1.86, 5.4.99.3
   (S)-2-Aceto-2-hydroxybutanoate <=> (R)-3-Hydroxy-3-methyl-2-oxopentanoate  (cytosol)
   Genes: 411484.7.peg.1569

18. (R)-2,3-Dihydroxy-3-methylpentanoate:NADP+ oxidoreductase, EC 1.1.1.86
   (R)-2,3-Dihydroxy-3-methylpentanoate + NADP+ <=> (R)-3-Hydroxy-3-methyl-2-oxopentanoate + NADPH + H+  (cytosol)
   Genes: 411484.7.peg.1569

19. ketol-acid reductoisomerase (2-Acetolactate), EC 1.1.1.86
   (S)-2-Aceto-2-hydroxybutanoate + H+ + NADPH <=> (R)-2,3-Dihydroxy-3-methylpentanoate + NADP+  (cytosol)
   Genes: 411484.7.1569.peg

20. Dihydroxy-acid dehydratase (2,3-dihydroxy-3-methylpentanoate), EC 4.2.1.9
   (R)-2,3-Dihydroxy-3-methylpentanoate => 3-methyl-2-oxopentanoate + H2O  (cytosol)
   Genes: 411484.7.563.peg

Genes: 411484.7.peg.1569, 411484.7.1010.peg, 411484.7.1379_7.peg, 411484.7.1380_6.peg, 411484.7.1570_7.peg, 411484.7.562_6.peg, 411484.7.peg.1375, 411484.7.peg.2586, 411484.7.peg.2687, 411484.7.peg.2930, 411484.7.peg.2938, 411484.7.1569.peg, 411484.7.563.peg, 411484.7.689_18.peg, 411484.7.564.peg, 411484.7.963_16.peg, 411484.7.964_15.peg, 411484.7.965_16.peg, 411484.7.966_15.peg, 411484.7.peg.200, 411484.7.peg.201, 411484.7.643_1.peg